Transport, extracellular in Lactobacillus paracasei subsp. paracasei ATCC 25302
Subsystem of AGORA 1.03 Lactobacillus paracasei subsp. paracasei ATCC 25302, a genome-scale metabolic model of Lactobacillus paracasei subsp. paracasei ATCC 25302. It holds 143 reactions and 147 genes.

1. Acetaldehyde Reversible Transport
   acetaldehyde [extracellular space] <-> acetaldehyde [cytosol]

2. Acetate Reversible Transport via Proton Symport
   acetate [extracellular space] + H+ [extracellular space] <-> acetate [cytosol] + H+ [cytosol]

3. L-alanyl-L-aspartate transport via ABC system
   L-alanyl-L-aspartate [extracellular space] + ATP [cytosol] + H2O [cytosol] -> ADP [cytosol] + L-alanyl-L-aspartate [cytosol] + H+ [cytosol] + phosphate [cytosol]
   Genes: 525337.3.peg.1144 or (525337.3.peg.1365 and 525337.3.peg.1367 and 525337.3.peg.1368 and 525337.3.peg.1369) or 525337.3.peg.2027 or (525337.3.peg.2294 and 525337.3.peg.2296 and 525337.3.peg.2298 and 525337.3.peg.2299) or 525337.3.peg.256 or 525337.3.peg.2658 or (525337.3.peg.879 and 525337.3.peg.880 and 525337.3.peg.882 and 525337.3.peg.883)

4. L-alanyl-L-glutamine transport via ABC system
   L-alanyl-L-glutamine [extracellular space] + ATP [cytosol] + H2O [cytosol] -> ADP [cytosol] + L-alanyl-L-glutamine [cytosol] + H+ [cytosol] + phosphate [cytosol]
   Genes: 525337.3.peg.1144 or (525337.3.peg.1365 and 525337.3.peg.1367 and 525337.3.peg.1368 and 525337.3.peg.1369) or 525337.3.peg.2027 or (525337.3.peg.2294 and 525337.3.peg.2296 and 525337.3.peg.2298 and 525337.3.peg.2299) or 525337.3.peg.256 or 525337.3.peg.2658 or (525337.3.peg.879 and 525337.3.peg.880 and 525337.3.peg.882 and 525337.3.peg.883)

5. L-alanyl-L-glutamate transport via ABC system
   L-alanyl-L-glutamate [extracellular space] + ATP [cytosol] + H2O [cytosol] -> ADP [cytosol] + L-alanyl-L-glutamate [cytosol] + H+ [cytosol] + phosphate [cytosol]
   Genes: 525337.3.peg.1144 or (525337.3.peg.1365 and 525337.3.peg.1367 and 525337.3.peg.1368 and 525337.3.peg.1369) or 525337.3.peg.2027 or (525337.3.peg.2294 and 525337.3.peg.2296 and 525337.3.peg.2298 and 525337.3.peg.2299) or 525337.3.peg.256 or 525337.3.peg.2658 or (525337.3.peg.879 and 525337.3.peg.880 and 525337.3.peg.882 and 525337.3.peg.883)

6. L-alanylglycine transport via ABC system
   L-alanylglycine [extracellular space] + ATP [cytosol] + H2O [cytosol] -> ADP [cytosol] + L-alanylglycine [cytosol] + H+ [cytosol] + phosphate [cytosol]
   Genes: 525337.3.peg.1144 or (525337.3.peg.1365 and 525337.3.peg.1367 and 525337.3.peg.1368 and 525337.3.peg.1369) or 525337.3.peg.2027 or (525337.3.peg.2294 and 525337.3.peg.2296 and 525337.3.peg.2298 and 525337.3.peg.2299) or 525337.3.peg.256 or 525337.3.peg.2658 or (525337.3.peg.879 and 525337.3.peg.880 and 525337.3.peg.882 and 525337.3.peg.883)

7. L-alanyl-L-histidine transport via ABC system
   L-alanyl-L-histidine [extracellular space] + ATP [cytosol] + H2O [cytosol] -> ADP [cytosol] + L-alanyl-L-histidine [cytosol] + H+ [cytosol] + phosphate [cytosol]
   Genes: 525337.3.peg.1144 or (525337.3.peg.1365 and 525337.3.peg.1367 and 525337.3.peg.1368 and 525337.3.peg.1369) or 525337.3.peg.2027 or (525337.3.peg.2294 and 525337.3.peg.2296 and 525337.3.peg.2298 and 525337.3.peg.2299) or 525337.3.peg.256 or 525337.3.peg.2658 or (525337.3.peg.879 and 525337.3.peg.880 and 525337.3.peg.882 and 525337.3.peg.883)

8. L-alanyl-L-leucine transport via ABC system
   L-alanyl-L-leucine [extracellular space] + ATP [cytosol] + H2O [cytosol] -> ADP [cytosol] + L-alanyl-L-leucine [cytosol] + H+ [cytosol] + phosphate [cytosol]
   Genes: 525337.3.peg.1144 or (525337.3.peg.1365 and 525337.3.peg.1367 and 525337.3.peg.1368 and 525337.3.peg.1369) or 525337.3.peg.2027 or (525337.3.peg.2294 and 525337.3.peg.2296 and 525337.3.peg.2298 and 525337.3.peg.2299) or 525337.3.peg.256 or 525337.3.peg.2658 or (525337.3.peg.879 and 525337.3.peg.880 and 525337.3.peg.882 and 525337.3.peg.883)

9. L-alanyl-L-threonine transport via ABC system
   L-alanyl-L-threonine [extracellular space] + ATP [cytosol] + H2O [cytosol] -> ADP [cytosol] + L-alanyl-L-threonine [cytosol] + H+ [cytosol] + phosphate [cytosol]
   Genes: 525337.3.peg.1144 or (525337.3.peg.1365 and 525337.3.peg.1367 and 525337.3.peg.1368 and 525337.3.peg.1369) or 525337.3.peg.2027 or (525337.3.peg.2294 and 525337.3.peg.2296 and 525337.3.peg.2298 and 525337.3.peg.2299) or 525337.3.peg.256 or 525337.3.peg.2658 or (525337.3.peg.879 and 525337.3.peg.880 and 525337.3.peg.882 and 525337.3.peg.883)

10. L-Alanine Reversible Transport via Proton Symport
   L-alanine [extracellular space] + H+ [extracellular space] <-> L-alanine [cytosol] + H+ [cytosol]

11. arbutin transport via PEP:Pyr PTS
   Arbutin [extracellular space] + Phosphoenolpyruvate [cytosol] -> Arbutin 6-phosphate [cytosol] + pyruvate [cytosol]
   Genes: (525337.3.peg.1598 and 525337.3.peg.734) or (525337.3.peg.353 and 525337.3.peg.734)

12. L-arabinose transport via ABC system, EC 3.6.3.17
   L-arabinose [extracellular space] + ATP [cytosol] + H2O [cytosol] -> ADP [cytosol] + L-arabinose [cytosol] + H+ [cytosol] + phosphate [cytosol]
   Genes: 525337.3.peg.460 or 525337.3.peg.468

13. L-arginine transport via ABC system, EC 3.6.3.21
   L-argininium(1+) [extracellular space] + ATP [cytosol] + H2O [cytosol] -> ADP [cytosol] + L-argininium(1+) [cytosol] + H+ [cytosol] + phosphate [cytosol]

14. arsenobetaine transport in via ABC system
   Arsenobetaine [extracellular space] + ATP [cytosol] + H2O [cytosol] -> ADP [cytosol] + Arsenobetaine [cytosol] + H+ [cytosol] + phosphate [cytosol]
   Genes: 525337.3.peg.1293 and 525337.3.peg.1294 and 525337.3.peg.1295

15. L-asparagine reversible transport via proton symport
   L-asparagine [extracellular space] + H+ [extracellular space] <-> L-asparagine [cytosol] + H+ [cytosol]

16. arsenite transport via diffusion
   arsenite [extracellular space] <-> arsenite [cytosol]
   Genes: 525337.3.peg.2030

17. Arsenate transport via permease
   arsenate [extracellular space] <-> arsenate [cytosol]
   Genes: 525337.3.peg.2030

18. L-aspartate reversible transport via proton symport
   L-aspartate(1-) [extracellular space] + H+ [extracellular space] <-> L-aspartate(1-) [cytosol] + H+ [cytosol]

19. Biotin transport via ABC system
   ATP [cytosol] + Biotin [extracellular space] + H2O [cytosol] -> ADP [cytosol] + Biotin [cytosol] + H+ [cytosol] + phosphate [cytosol]
   Genes: 525337.3.peg.1572

20. butanesulfonate transport via ABC system
   ATP [cytosol] + butanesulfonate [extracellular space] + H2O [cytosol] -> ADP [cytosol] + butanesulfonate [cytosol] + H+ [cytosol] + phosphate [cytosol]
   Genes: 525337.3.peg.1261 and 525337.3.peg.1262

21. calcium transport via ABC system, EC 3.6.3, 3.6.3.8
   ATP [cytosol] + calcium(2+) [extracellular space] + H2O [cytosol] -> ADP [cytosol] + calcium(2+) [cytosol] + H+ [cytosol] + phosphate [cytosol]

22. cadmium transport out via ABC system, EC 3.6.3.3, 3.6.3.46
   ATP [cytosol] + Cadmium [cytosol] + H2O [cytosol] -> ADP [cytosol] + Cadmium [extracellular space] + H+ [cytosol] + phosphate [cytosol]
   Genes: 525337.3.peg.1751 or 525337.3.peg.2025 or 525337.3.peg.749

23. cadmium transport out via antiport, reversible
   Cadmium [cytosol] + H+ [extracellular space] + potassium [extracellular space] <-> Cadmium [extracellular space] + H+ [cytosol] + potassium [cytosol]
   Genes: 525337.3.peg.1911

24. potassium transport via uniport reversible (facilitated diffusion)
   potassium [extracellular space] <-> potassium [cytosol]
   Genes: 525337.3.peg.2519

25. Zinc transport out via antiport
   H+ [extracellular space] + potassium [extracellular space] + Zinc [cytosol] <-> H+ [cytosol] + potassium [cytosol] + Zinc [extracellular space]
   Genes: 525337.3.peg.1911

26. zinc transport via ABC system, EC 3.6.3.5
   ATP [cytosol] + H2O [cytosol] + Zinc [extracellular space] -> ADP [cytosol] + H+ [cytosol] + phosphate [cytosol] + Zinc [cytosol]
   Genes: (525337.3.peg.1384 and 525337.3.peg.2716 and 525337.3.peg.2717) or (525337.3.peg.1389 and 525337.3.peg.2716 and 525337.3.peg.2717)

27. cellobiose transport via PEPPyr PTS
   cellobiose [extracellular space] + Phosphoenolpyruvate [cytosol] -> 6-Phospho-beta-D-glucosyl-(1,4)-D-glucose [cytosol] + pyruvate [cytosol]
   Genes: (525337.3.peg.1138 and 525337.3.peg.1140 and 525337.3.peg.2007 and 525337.3.peg.2008 and 525337.3.peg.2010) or (525337.3.peg.1252 and 525337.3.peg.1253 and 525337.3.peg.1255) or (525337.3.peg.1354 and 525337.3.peg.1358) or (525337.3.peg.1544 and 525337.3.peg.1829) or (525337.3.peg.1834 and 525337.3.peg.1835) or 525337.3.peg.374 or (525337.3.peg.713 and 525337.3.peg.714 and 525337.3.peg.715)

28. L-cysteinylglycine transport via ABC system
   ATP [cytosol] + L-cysteinylglycine [extracellular space] + H2O [cytosol] -> ADP [cytosol] + L-cysteinylglycine [cytosol] + H+ [cytosol] + phosphate [cytosol]
   Genes: 525337.3.peg.1144 or (525337.3.peg.1365 and 525337.3.peg.1367 and 525337.3.peg.1368 and 525337.3.peg.1369) or 525337.3.peg.2027 or (525337.3.peg.2294 and 525337.3.peg.2296 and 525337.3.peg.2298 and 525337.3.peg.2299) or 525337.3.peg.256 or 525337.3.peg.2658 or (525337.3.peg.879 and 525337.3.peg.880 and 525337.3.peg.882 and 525337.3.peg.883)

29. choline transport via ABC system
   ATP [cytosol] + Choline [extracellular space] + H2O [cytosol] -> ADP [cytosol] + Choline [cytosol] + H+ [cytosol] + phosphate [cytosol]
   Genes: 525337.3.peg.1622 and 525337.3.peg.1623 and 525337.3.peg.1624 and 525337.3.peg.1625

30. Choline ABC transport
   ATP [cytosol] + Choline sulfate [extracellular space] + H2O [cytosol] -> ADP [cytosol] + Choline sulfate [cytosol] + H+ [cytosol] + phosphate [cytosol]
   Genes: 525337.3.peg.1622 and 525337.3.peg.1623 and 525337.3.peg.1624 and 525337.3.peg.1625

31. CO2 Transporter via Diffusion
   CO2 [extracellular space] <-> CO2 [cytosol]

32. cobalt transport in/out via permease (no H+)
   Co2+ [cytosol] <-> Co2+ [extracellular space]
   Genes: 525337.3.peg.1642 or 525337.3.peg.2456 or 525337.3.peg.562

33. L-carnitine transport via ABC system
   ATP [cytosol] + L-Carnitine [extracellular space] + H2O [cytosol] -> ADP [cytosol] + L-Carnitine [cytosol] + H+ [cytosol] + phosphate [cytosol]
   Genes: 525337.3.peg.1622 and 525337.3.peg.1623 and 525337.3.peg.1624 and 525337.3.peg.1625

34. Crotono-betaine ABC transport
   ATP [cytosol] + crotonobetaine [extracellular space] + H2O [cytosol] -> ADP [cytosol] + crotonobetaine [cytosol] + H+ [cytosol] + phosphate [cytosol]
   Genes: 525337.3.peg.1293 and 525337.3.peg.1294 and 525337.3.peg.1295

35. L-cysteine reversible transport via proton symport
   L-cysteine [extracellular space] + H+ [extracellular space] <-> L-cysteine [cytosol] + H+ [cytosol]

36. D-Alanine Transport via Proton Symport
   D-alanine [extracellular space] + H+ [extracellular space] <-> D-alanine [cytosol] + H+ [cytosol]
   Genes: 525337.3.peg.418 or 525337.3.peg.418

37. Dextrin uptake via ABC transporter
   ATP [cytosol] + Dextrin [extracellular space] + H2O [cytosol] -> ADP [cytosol] + Dextrin [cytosol] + H+ [cytosol] + phosphate [cytosol]

38. Deoxyribose transport via ABC system
   ATP [cytosol] + 2-deoxy-D-ribose [extracellular space] + H2O [cytosol] -> ADP [cytosol] + 2-deoxy-D-ribose [cytosol] + H+ [cytosol] + phosphate [cytosol]
   Genes: 525337.3.peg.1158 and 525337.3.peg.1159 and 525337.3.peg.1160 and 525337.3.peg.1161

39. d_Serine transport via proton symport
   H+ [extracellular space] + D-serine [extracellular space] <-> H+ [cytosol] + D-serine [cytosol]
   Genes: 525337.3.peg.418

40. D-Lactate Transport via Proton Symport
   H+ [extracellular space] + (R)-lactate [extracellular space] <-> H+ [cytosol] + (R)-lactate [cytosol]

41. Na+ lactate / malate H+ antiporter
   H+ [cytosol] + (R)-lactate [extracellular space] + (S)-malate(2-) [cytosol] + Sodium [extracellular space] <-> H+ [extracellular space] + (R)-lactate [cytosol] + (S)-malate(2-) [extracellular space] + Sodium [cytosol]
   Genes: 525337.3.peg.1805

42. malate-H+/na1[c]-lactate antiporter
   2 H+ [extracellular space] + (S)-lactate [cytosol] + (S)-malate(2-) [extracellular space] + Sodium [cytosol] <-> 2 H+ [cytosol] + (S)-lactate [extracellular space] + (S)-malate(2-) [cytosol] + Sodium [extracellular space]
   Genes: 525337.3.peg.1805

43. L-lactate reversible transport via proton symport irreversible
   H+ [extracellular space] + (S)-lactate [extracellular space] -> H+ [cytosol] + (S)-lactate [cytosol]

44. na1[c]/malate symporter
   (S)-malate(2-) [extracellular space] + Sodium [extracellular space] <-> (S)-malate(2-) [cytosol] + Sodium [cytosol]
   Genes: 525337.3.peg.1805

45. ethanesulfonate transport via ABC system
   ATP [cytosol] + ethanesulfonate [extracellular space] + H2O [cytosol] -> ADP [cytosol] + ethanesulfonate [cytosol] + H+ [cytosol] + phosphate [cytosol]
   Genes: 525337.3.peg.1261 and 525337.3.peg.1262

46. Ethanol Reversible Transport
   ethanol [extracellular space] <-> ethanol [cytosol]

47. iron (II) transport via ABC system
   ATP [cytosol] + Fe2+ [extracellular space] + H2O [cytosol] -> ADP [cytosol] + Fe2+ [cytosol] + H+ [cytosol] + phosphate [cytosol]
   Genes: 525337.3.peg.674

48. iron (III) transport via ABC system, EC 3.6.3.30
   ATP [cytosol] + Fe3+ [extracellular space] + H2O [cytosol] -> ADP [cytosol] + Fe3+ [cytosol] + H+ [cytosol] + phosphate [cytosol]

49. Folate transport via ECF transporter
   ATP [cytosol] + Folate [extracellular space] + H2O [cytosol] -> ADP [cytosol] + Folate [cytosol] + H+ [cytosol] + phosphate [cytosol]

50. formate transport in via proton symport
   Formate [extracellular space] + H+ [extracellular space] <-> Formate [cytosol] + H+ [cytosol]

51. D-fructose transport via PEP:Pyr PTS
   D-Fructose [extracellular space] + Phosphoenolpyruvate [cytosol] -> D-Fructose 1-phosphate [cytosol] + pyruvate [cytosol]
   Genes: 525337.3.peg.120 and 525337.3.peg.734

52. Galactitol transport via PEP:Pyr PTS
   galactitol [extracellular space] + Phosphoenolpyruvate [cytosol] -> Galactitol 1-phosphate [cytosol] + pyruvate [cytosol]
   Genes: (525337.3.peg.1822 and 525337.3.peg.1825 and 525337.3.peg.734) or (525337.3.peg.1825 and 525337.3.peg.1838 and 525337.3.peg.734)

53. D-galactose transport via ABC system, EC 3.6.3.17
   ATP [cytosol] + D-Galactose [extracellular space] + H2O [cytosol] -> ADP [cytosol] + D-Galactose [cytosol] + H+ [cytosol] + phosphate [cytosol]

54. gbbtn[c] ABC transport
   ATP [cytosol] + gamma-butyrobetaine [extracellular space] + H2O [cytosol] -> ADP [cytosol] + gamma-butyrobetaine [cytosol] + H+ [cytosol] + phosphate [cytosol]
   Genes: 525337.3.peg.1293 and 525337.3.peg.1294 and 525337.3.peg.1295

55. D-gluconate transport via proton symport, reversible
   D-gluconate [extracellular space] + H+ [extracellular space] <-> D-gluconate [cytosol] + H+ [cytosol]
   Genes: 525337.3.peg.2714

56. D-glucose transport via ABC system, EC 3.6.3.17
   ATP [cytosol] + D-glucose [extracellular space] + H2O [cytosol] -> ADP [cytosol] + D-glucose [cytosol] + H+ [cytosol] + phosphate [cytosol]
   Genes: 525337.3.peg.460 or 525337.3.peg.468

57. D-glucose transport via PEP:Pyr PTS
   D-glucose [extracellular space] + Phosphoenolpyruvate [cytosol] -> D-Glucose 6-phosphate [cytosol] + pyruvate [cytosol]
   Genes: 525337.3.peg.1116

58. L-glutamine transport via ABC system, EC 3.6.3.21
   ATP [cytosol] + L-glutamine [extracellular space] + H2O [cytosol] -> ADP [cytosol] + L-glutamine [cytosol] + H+ [cytosol] + phosphate [cytosol]
   Genes: 525337.3.peg.2188

59. L-glutamate transport via proton symport, reversible
   L-glutamate(1-) [extracellular space] + H+ [extracellular space] <-> L-glutamate(1-) [cytosol] + H+ [cytosol]

60. Glycyl-L-asparagine transport via ABC system
   ATP [cytosol] + Glycyl-L-asparagine [extracellular space] + H2O [cytosol] -> ADP [cytosol] + Glycyl-L-asparagine [cytosol] + H+ [cytosol] + phosphate [cytosol]
   Genes: 525337.3.peg.1144 or (525337.3.peg.1365 and 525337.3.peg.1367 and 525337.3.peg.1368 and 525337.3.peg.1369) or 525337.3.peg.2027 or (525337.3.peg.2294 and 525337.3.peg.2296 and 525337.3.peg.2298 and 525337.3.peg.2299) or 525337.3.peg.256 or 525337.3.peg.2658 or (525337.3.peg.879 and 525337.3.peg.880 and 525337.3.peg.882 and 525337.3.peg.883)

61. Glycyl-L-aspartate transport via ABC system
   ATP [cytosol] + Glycyl-L-aspartate [extracellular space] + H2O [cytosol] -> ADP [cytosol] + Glycyl-L-aspartate [cytosol] + H+ [cytosol] + phosphate [cytosol]
   Genes: 525337.3.peg.1144 or (525337.3.peg.1365 and 525337.3.peg.1367 and 525337.3.peg.1368 and 525337.3.peg.1369) or 525337.3.peg.2027 or (525337.3.peg.2294 and 525337.3.peg.2296 and 525337.3.peg.2298 and 525337.3.peg.2299) or 525337.3.peg.256 or 525337.3.peg.2658 or (525337.3.peg.879 and 525337.3.peg.880 and 525337.3.peg.882 and 525337.3.peg.883)

62. Glycine betaine transport via ABC system
   ATP [cytosol] + glycine betaine [extracellular space] + H2O [cytosol] -> ADP [cytosol] + glycine betaine [cytosol] + H+ [cytosol] + phosphate [cytosol]
   Genes: (525337.3.peg.1293 and 525337.3.peg.1294 and 525337.3.peg.1295) or (525337.3.peg.1873 and 525337.3.peg.1874)

63. sn-Glycerol 3-phosphate transport via ABC system, EC 3.6.3.20
   ATP [cytosol] + Glycerol 3-phosphate [extracellular space] + H2O [cytosol] -> ADP [cytosol] + Glycerol 3-phosphate [cytosol] + H+ [cytosol] + phosphate [cytosol]
   Genes: (525337.3.peg.1048 and 525337.3.peg.1987) or (525337.3.peg.2060 and 525337.3.peg.2061 and 525337.3.peg.2062 and 525337.3.peg.2063) or 525337.3.peg.463

64. Gly-Cys ABC transporter
   ATP [cytosol] + Gly-Cys [extracellular space] + H2O [cytosol] -> ADP [cytosol] + Gly-Cys [cytosol] + H+ [cytosol] + phosphate [cytosol]
   Genes: 525337.3.peg.1144 or (525337.3.peg.1365 and 525337.3.peg.1367 and 525337.3.peg.1368 and 525337.3.peg.1369) or 525337.3.peg.2027 or (525337.3.peg.2294 and 525337.3.peg.2296 and 525337.3.peg.2298 and 525337.3.peg.2299) or 525337.3.peg.256 or 525337.3.peg.2658 or (525337.3.peg.879 and 525337.3.peg.880 and 525337.3.peg.882 and 525337.3.peg.883)

65. Glycerol Transport via Channel
   Glycerol [cytosol] <-> Glycerol [extracellular space]
   Genes: 525337.3.peg.2373 or 525337.3.peg.2515

66. Glycyl-L-glutamine transport via ABC system
   ATP [cytosol] + Glycyl-L-glutamine [extracellular space] + H2O [cytosol] -> ADP [cytosol] + Glycyl-L-glutamine [cytosol] + H+ [cytosol] + phosphate [cytosol]
   Genes: 525337.3.peg.1144 or (525337.3.peg.1365 and 525337.3.peg.1367 and 525337.3.peg.1368 and 525337.3.peg.1369) or 525337.3.peg.2027 or (525337.3.peg.2294 and 525337.3.peg.2296 and 525337.3.peg.2298 and 525337.3.peg.2299) or 525337.3.peg.256 or 525337.3.peg.2658 or (525337.3.peg.879 and 525337.3.peg.880 and 525337.3.peg.882 and 525337.3.peg.883)

67. Glycyl-L-glutamate transport via ABC system
   ATP [cytosol] + Glycyl-L-glutamate [extracellular space] + H2O [cytosol] -> ADP [cytosol] + Glycyl-L-glutamate [cytosol] + H+ [cytosol] + phosphate [cytosol]
   Genes: 525337.3.peg.1144 or (525337.3.peg.1365 and 525337.3.peg.1367 and 525337.3.peg.1368 and 525337.3.peg.1369) or 525337.3.peg.2027 or (525337.3.peg.2294 and 525337.3.peg.2296 and 525337.3.peg.2298 and 525337.3.peg.2299) or 525337.3.peg.256 or 525337.3.peg.2658 or (525337.3.peg.879 and 525337.3.peg.880 and 525337.3.peg.882 and 525337.3.peg.883)

68. Transport of Glycylleucine by the Apical Pept1 Amino Acid Transporters
   Glycylleucine [extracellular space] + H+ [extracellular space] -> Glycylleucine [cytosol] + H+ [cytosol]
   Genes: 525337.3.peg.1144 or (525337.3.peg.1365 and 525337.3.peg.1367 and 525337.3.peg.1368 and 525337.3.peg.1369) or 525337.3.peg.2027 or (525337.3.peg.2294 and 525337.3.peg.2296 and 525337.3.peg.2298 and 525337.3.peg.2299) or 525337.3.peg.256 or 525337.3.peg.2658 or (525337.3.peg.879 and 525337.3.peg.880 and 525337.3.peg.882 and 525337.3.peg.883)

69. Glycyl-L-methionine transport via ABC system
   ATP [cytosol] + Glycyl-L-methionine [extracellular space] + H2O [cytosol] -> ADP [cytosol] + Glycyl-L-methionine [cytosol] + H+ [cytosol] + phosphate [cytosol]
   Genes: 525337.3.peg.1144 or (525337.3.peg.1365 and 525337.3.peg.1367 and 525337.3.peg.1368 and 525337.3.peg.1369) or 525337.3.peg.2027 or (525337.3.peg.2294 and 525337.3.peg.2296 and 525337.3.peg.2298 and 525337.3.peg.2299) or 525337.3.peg.256 or 525337.3.peg.2658 or (525337.3.peg.879 and 525337.3.peg.880 and 525337.3.peg.882 and 525337.3.peg.883)

70. Glycyl-L-phenylalanine transport via ABC system
   ATP [cytosol] + Glycylphenylalanine [extracellular space] + H2O [cytosol] -> ADP [cytosol] + Glycylphenylalanine [cytosol] + H+ [cytosol] + phosphate [cytosol]
   Genes: 525337.3.peg.1144 or (525337.3.peg.1365 and 525337.3.peg.1367 and 525337.3.peg.1368 and 525337.3.peg.1369) or 525337.3.peg.2027 or (525337.3.peg.2294 and 525337.3.peg.2296 and 525337.3.peg.2298 and 525337.3.peg.2299) or 525337.3.peg.256 or 525337.3.peg.2658 or (525337.3.peg.879 and 525337.3.peg.880 and 525337.3.peg.882 and 525337.3.peg.883)

71. Glycyl-L-proline transport via ABC system
   ATP [cytosol] + Glycylproline [extracellular space] + H2O [cytosol] -> ADP [cytosol] + Glycylproline [cytosol] + H+ [cytosol] + phosphate [cytosol]
   Genes: 525337.3.peg.1144 or (525337.3.peg.1365 and 525337.3.peg.1367 and 525337.3.peg.1368 and 525337.3.peg.1369) or 525337.3.peg.2027 or (525337.3.peg.2294 and 525337.3.peg.2296 and 525337.3.peg.2298 and 525337.3.peg.2299) or 525337.3.peg.256 or 525337.3.peg.2658 or (525337.3.peg.879 and 525337.3.peg.880 and 525337.3.peg.882 and 525337.3.peg.883)

72. Glycyl-L-tyrosine transport via ABC system
   ATP [cytosol] + Glycyl-L-tyrosine [extracellular space] + H2O [cytosol] -> ADP [cytosol] + Glycyl-L-tyrosine [cytosol] + H+ [cytosol] + phosphate [cytosol]
   Genes: 525337.3.peg.1144 or (525337.3.peg.1365 and 525337.3.peg.1367 and 525337.3.peg.1368 and 525337.3.peg.1369) or 525337.3.peg.2027 or (525337.3.peg.2294 and 525337.3.peg.2296 and 525337.3.peg.2298 and 525337.3.peg.2299) or 525337.3.peg.256 or 525337.3.peg.2658 or (525337.3.peg.879 and 525337.3.peg.880 and 525337.3.peg.882 and 525337.3.peg.883)

73. Glycine Reversible Transport via Proton Symport
   Glycine [extracellular space] + H+ [extracellular space] <-> Glycine [cytosol] + H+ [cytosol]
   Genes: 525337.3.peg.418

74. H2O Transport via Diffusion
   H2O [extracellular space] <-> H2O [cytosol]

75. hexanesulfonate transport via ABC system
   ATP [cytosol] + H2O [cytosol] + hexanesulfonate [extracellular space] -> ADP [cytosol] + H+ [cytosol] + hexanesulfonate [cytosol] + phosphate [cytosol]
   Genes: 525337.3.peg.1261 and 525337.3.peg.1262

76. Mercury (Hg+2) ABC transporter
   ATP [cytosol] + H2O [cytosol] + Hg2+ [cytosol] -> ADP [cytosol] + H+ [cytosol] + Hg2+ [extracellular space] + phosphate [cytosol]
   Genes: 525337.3.peg.1751 or 525337.3.peg.2025 or 525337.3.peg.749

77. L-histidine reversible transport via proton symport
   H+ [extracellular space] + L-histidine [extracellular space] <-> H+ [cytosol] + L-histidine [cytosol]

78. L-isoleucine transport via ABC system
   ATP [cytosol] + H2O [cytosol] + L-isoleucine [extracellular space] -> ADP [cytosol] + H+ [cytosol] + L-isoleucine [cytosol] + phosphate [cytosol]
   Genes: 525337.3.peg.1028 and 525337.3.peg.1029 and 525337.3.peg.1030 and 525337.3.peg.1031 and 525337.3.peg.1032

79. L-isoleucine reversible transport via proton symport
   H+ [extracellular space] + L-isoleucine [extracellular space] <-> H+ [cytosol] + L-isoleucine [cytosol]
   Genes: 525337.3.peg.2319 or 525337.3.peg.2737

80. Transport of Inositol via Proton Symport
   H+ [extracellular space] + myo-inositol [extracellular space] <-> H+ [cytosol] + myo-inositol [cytosol]
   Genes: 525337.3.peg.735

81. isethionate transport via ABC system
   ATP [cytosol] + H2O [cytosol] + Isethionic acid [extracellular space] -> ADP [cytosol] + H+ [cytosol] + Isethionic acid [cytosol] + phosphate [cytosol]
   Genes: 525337.3.peg.1261 and 525337.3.peg.1262

82. Lactose transport via PEP:Pyr PTS
   Lactose [extracellular space] + Phosphoenolpyruvate [cytosol] -> Lactose 6-phosphate [cytosol] + pyruvate [cytosol]
   Genes: 525337.3.peg.2378 and 525337.3.peg.2380

83. L-cysteate transport via ABC system
   L-cysteate(1-) [extracellular space] + ATP [cytosol] + H2O [cytosol] -> L-cysteate(1-) [cytosol] + ADP [cytosol] + H+ [cytosol] + phosphate [cytosol]
   Genes: 525337.3.peg.1261 and 525337.3.peg.1262

84. L-leucine transport via ABC system
   ATP [cytosol] + H2O [cytosol] + L-leucine [extracellular space] -> ADP [cytosol] + H+ [cytosol] + L-leucine [cytosol] + phosphate [cytosol]
   Genes: 525337.3.peg.1028 and 525337.3.peg.1029 and 525337.3.peg.1030 and 525337.3.peg.1031 and 525337.3.peg.1032

85. L-leucine reversible transport via proton symport
   H+ [extracellular space] + L-leucine [extracellular space] <-> H+ [cytosol] + L-leucine [cytosol]
   Genes: 525337.3.peg.2319 or 525337.3.peg.2737

86. L-lysine reversible transport via proton symport
   H+ [extracellular space] + L-lysinium(1+) [extracellular space] <-> H+ [cytosol] + L-lysinium(1+) [cytosol]
   Genes: 525337.3.peg.2155

87. maltohexaose transport via ABC system
   ATP [cytosol] + H2O [cytosol] + Maltohexaose [extracellular space] -> ADP [cytosol] + H+ [cytosol] + Maltohexaose [cytosol] + phosphate [cytosol]
   Genes: 525337.3.peg.460

88. Maltotriose transport via ABC system, EC 3.6.3
   ATP [cytosol] + H2O [cytosol] + maltotriose [extracellular space] -> ADP [cytosol] + H+ [cytosol] + maltotriose [cytosol] + phosphate [cytosol]
   Genes: 525337.3.peg.460

89. maltose transport via ABC system, EC 3.6.3.19
   ATP [cytosol] + H2O [cytosol] + Maltose [extracellular space] -> ADP [cytosol] + H+ [cytosol] + Maltose [cytosol] + phosphate [cytosol]
   Genes: 525337.3.peg.460 or 525337.3.peg.460 or 525337.3.peg.468

90. maltose transport via PEP:Pyr PTS
   Maltose [extracellular space] + Phosphoenolpyruvate [cytosol] -> Maltose 6-phosphate [cytosol] + pyruvate [cytosol]
   Genes: 525337.3.peg.1116 and 525337.3.peg.734

91. D-mannose transport via PEP:Pyr PTS
   D-Mannose [extracellular space] + Phosphoenolpyruvate [cytosol] -> D-Mannose 6-phosphate [cytosol] + pyruvate [cytosol]
   Genes: (525337.3.peg.1133 and 525337.3.peg.1997 and 525337.3.peg.1998 and 525337.3.peg.2048 and 525337.3.peg.2049 and 525337.3.peg.734) or (525337.3.peg.1212 and 525337.3.peg.1996 and 525337.3.peg.1997 and 525337.3.peg.734)

92. Melibiose transport in via symport, reversible
   H+ [extracellular space] + Melibiose [extracellular space] <-> H+ [cytosol] + Melibiose [cytosol]
   Genes: 525337.3.peg.679

93. L-methionyl-L-alanine transport via ABC system
   ATP [cytosol] + H2O [cytosol] + L-methionyl-L-alanine [extracellular space] -> ADP [cytosol] + H+ [cytosol] + L-methionyl-L-alanine [cytosol] + phosphate [cytosol]
   Genes: 525337.3.peg.1144 or (525337.3.peg.1365 and 525337.3.peg.1367 and 525337.3.peg.1368 and 525337.3.peg.1369) or 525337.3.peg.2027 or (525337.3.peg.2294 and 525337.3.peg.2296 and 525337.3.peg.2298 and 525337.3.peg.2299) or 525337.3.peg.256 or 525337.3.peg.2658 or (525337.3.peg.879 and 525337.3.peg.880 and 525337.3.peg.882 and 525337.3.peg.883)

94. D-methionine transport via ABC system
   ATP [cytosol] + H2O [cytosol] + D-Methionine [extracellular space] -> ADP [cytosol] + H+ [cytosol] + D-Methionine [cytosol] + phosphate [cytosol]
   Genes: (525337.3.peg.1217 and 525337.3.peg.281) or (525337.3.peg.281 and 525337.3.peg.283 and 525337.3.peg.284)

95. L-methionine S-oxide transport via ABC system
   ATP [cytosol] + H2O [cytosol] + L-Methionine Sulfoxide [extracellular space] -> ADP [cytosol] + H+ [cytosol] + L-Methionine Sulfoxide [cytosol] + phosphate [cytosol]
   Genes: (525337.3.peg.1217 and 525337.3.peg.281) or (525337.3.peg.281 and 525337.3.peg.283 and 525337.3.peg.284)

96. L-methionine-S-oxide reductase, reversible
   L-Methionine Sulfoxide + Reduced thioredoxin <-> H2O + L-methionine + Oxidized thioredoxin  (cytosol)
   Genes: 525337.3.peg.261 or 525337.3.peg.76

97. L-methionine R-oxide transport via ABC system
   ATP [cytosol] + H2O [cytosol] + L-methionine-R-sulfoxide [extracellular space] -> ADP [cytosol] + H+ [cytosol] + L-methionine-R-sulfoxide [cytosol] + phosphate [cytosol]
   Genes: (525337.3.peg.1217 and 525337.3.peg.281) or (525337.3.peg.281 and 525337.3.peg.283 and 525337.3.peg.284)

98. L-methionine transport via ABC system
   ATP [cytosol] + H2O [cytosol] + L-methionine [extracellular space] -> ADP [cytosol] + H+ [cytosol] + L-methionine [cytosol] + phosphate [cytosol]
   Genes: (525337.3.peg.1217 and 525337.3.peg.281) or (525337.3.peg.281 and 525337.3.peg.283 and 525337.3.peg.284)

99. mannitol transport via PEP:Pyr PTS
   D-Mannitol [extracellular space] + Phosphoenolpyruvate [cytosol] -> D-Mannitol 1-phosphate [cytosol] + pyruvate [cytosol]
   Genes: (525337.3.peg.1188 and 525337.3.peg.1692 and 525337.3.peg.734) or (525337.3.peg.1690 and 525337.3.peg.1692 and 525337.3.peg.734)

100. manganese transport via ABC system, EC 3.6.3.35
   ATP [cytosol] + H2O [cytosol] + Mn2+ [extracellular space] -> ADP [cytosol] + H+ [cytosol] + Mn2+ [cytosol] + phosphate [cytosol]
   Genes: 525337.3.peg.1393 and 525337.3.peg.1394 and 525337.3.peg.1395

101. manganese transport in via proton symport
   H+ [extracellular space] + Mn2+ [extracellular space] -> H+ [cytosol] + Mn2+ [cytosol]
   Genes: 525337.3.peg.1403 or 525337.3.peg.1640 or 525337.3.peg.2219

102. MOPS transport via ABC system
   ATP [cytosol] + H2O [cytosol] + 3-(n-Morpholino)Propanesulfonic Acid [extracellular space] -> ADP [cytosol] + H+ [cytosol] + 3-(n-Morpholino)Propanesulfonic Acid [cytosol] + phosphate [cytosol]
   Genes: 525337.3.peg.1261 and 525337.3.peg.1262

103. methanesulfonate transport via ABC system (periplasm)
   ATP [cytosol] + H2O [cytosol] + methanesulfonate [extracellular space] -> ADP [cytosol] + H+ [cytosol] + methanesulfonate [cytosol] + phosphate [cytosol]
   Genes: 525337.3.peg.1261 and 525337.3.peg.1262

104. Uptake of Nicotinic Acid
   Nicotinate [extracellular space] -> Nicotinate [cytosol]

105. Sodium Proton Antiporter (H:Na Is 1:1)
   H+ [extracellular space] + Sodium [cytosol] <-> H+ [cytosol] + Sodium [extracellular space]
   Genes: 525337.3.peg.2355 or 525337.3.peg.2355 or 525337.3.peg.448 or 525337.3.peg.448

106. Transport of Ammonium ion
   Ammonium [extracellular space] <-> Ammonium [cytosol]
   Genes: 525337.3.peg.2364

107. nitrate transport via ABC system
   ATP [cytosol] + H2O [cytosol] + Nitrate [extracellular space] -> ADP [cytosol] + H+ [cytosol] + Nitrate [cytosol] + phosphate [cytosol]
   Genes: 525337.3.peg.1265

108. O2 Transport (Diffusion)
   O2 [extracellular space] <-> O2 [cytosol]

109. Lead (Pb+2) ABC transporter
   ATP [cytosol] + H2O [cytosol] + Lead [cytosol] -> ADP [cytosol] + H+ [cytosol] + Lead [extracellular space] + phosphate [cytosol]
   Genes: 525337.3.peg.1751 or 525337.3.peg.2025 or 525337.3.peg.749

110. L-phenylalanine reversible transport via proton symport
   H+ [extracellular space] + L-phenylalanine [extracellular space] <-> H+ [cytosol] + L-phenylalanine [cytosol]

111. phosphate transport via ABC system, EC 3.6.3.27
   ATP [cytosol] + H2O [cytosol] + phosphate [extracellular space] -> ADP [cytosol] + H+ [cytosol] + 2 phosphate [cytosol]
   Genes: 525337.3.peg.176 or (525337.3.peg.534 and 525337.3.peg.535 and 525337.3.peg.536 and 525337.3.peg.537 and 525337.3.peg.538)

112. Pantothenate sodium symporter
   Sodium [extracellular space] + (R)-Pantothenate [extracellular space] -> Sodium [cytosol] + (R)-Pantothenate [cytosol]

113. L-proline transport via ABC system
   ATP [cytosol] + H2O [cytosol] + L-proline [extracellular space] -> ADP [cytosol] + H+ [cytosol] + phosphate [cytosol] + L-proline [cytosol]
   Genes: 525337.3.peg.1873 and 525337.3.peg.1874

114. Putrescine-ABC transport, EC 3.6.3.31
   ATP [cytosol] + H2O [cytosol] + Putrescine [extracellular space] -> ADP [cytosol] + H+ [cytosol] + phosphate [cytosol] + Putrescine [cytosol]
   Genes: 525337.3.peg.442 and 525337.3.peg.443 and 525337.3.peg.444 and 525337.3.peg.445

115. Transport of Pyridoxal
   Pyridoxal [extracellular space] <-> Pyridoxal [cytosol]

116. riboflavin transport in via proton symport reversible
   H+ [extracellular space] + Riboflavin [extracellular space] <-> H+ [cytosol] + Riboflavin [cytosol]
   Genes: 525337.3.peg.96

117. salicin transport via PEP:Pyr PTS
   Phosphoenolpyruvate [cytosol] + Salicin [extracellular space] -> pyruvate [cytosol] + Salicin 6-phosphate [cytosol]
   Genes: (525337.3.peg.1598 and 525337.3.peg.734) or (525337.3.peg.353 and 525337.3.peg.734)

118. D sorbitol transport via PEPPyr PTS
   Phosphoenolpyruvate [cytosol] + D-glucitol [extracellular space] -> pyruvate [cytosol] + D-Sorbitol 6-phosphate [cytosol]
   Genes: 525337.3.peg.2087 and 525337.3.peg.2088 and 525337.3.peg.2089 and 525337.3.peg.565 and 525337.3.peg.734

119. L-serine reversible transport via proton symport
   H+ [extracellular space] + L-serine [extracellular space] <-> H+ [cytosol] + L-serine [cytosol]
   Genes: 525337.3.peg.418

120. sulfate transport in via proton symport
   H+ [extracellular space] + sulfate [extracellular space] <-> H+ [cytosol] + sulfate [cytosol]

121. spermidine transport via ABC system, EC 3.6.3.31
   ATP [cytosol] + H2O [cytosol] + Spermidine [extracellular space] -> ADP [cytosol] + H+ [cytosol] + phosphate [cytosol] + Spermidine [cytosol]
   Genes: 525337.3.peg.442 and 525337.3.peg.443 and 525337.3.peg.444 and 525337.3.peg.445

122. succinate transport via proton symport
   H+ [extracellular space] + Succinate [extracellular space] <-> H+ [cytosol] + Succinate [cytosol]

123. sucrose transport via PEP:Pyr PTS
   Phosphoenolpyruvate [cytosol] + Sucrose [extracellular space] -> pyruvate [cytosol] + Sucrose 6-phosphate [cytosol]
   Genes: (525337.3.peg.1337 and 525337.3.peg.734) or (525337.3.peg.1760 and 525337.3.peg.734)

124. sulfoacetate transport via ABC system
   ATP [cytosol] + H2O [cytosol] + sulfoacetate [extracellular space] -> ADP [cytosol] + H+ [cytosol] + phosphate [cytosol] + sulfoacetate [cytosol]
   Genes: 525337.3.peg.1261 and 525337.3.peg.1262

125. taurine transport via ABC system, EC 3.6.3.36
   ATP [cytosol] + H2O [cytosol] + Taurine [extracellular space] -> ADP [cytosol] + H+ [cytosol] + phosphate [cytosol] + Taurine [cytosol]
   Genes: 525337.3.peg.1261 and 525337.3.peg.1262 and 525337.3.peg.1265

126. thiamine transport via ABC system
   ATP [cytosol] + H2O [cytosol] + Thiamin [extracellular space] -> ADP [cytosol] + H+ [cytosol] + phosphate [cytosol] + Thiamin [cytosol]
   Genes: 525337.3.peg.1148

127. L-threonine reversible transport via proton symport
   H+ [extracellular space] + L-threonine [extracellular space] <-> H+ [cytosol] + L-threonine [cytosol]

128. trehalose transport via PEP:Pyr PTS, EC 2.7.1.69
   Phosphoenolpyruvate [cytosol] + Trehalose [extracellular space] -> pyruvate [cytosol] + alpha,alpha-Trehalose 6-phosphate [cytosol]
   Genes: 525337.3.peg.2342 and 525337.3.peg.734

129. L-tryptophan reversible transport via proton symport
   H+ [extracellular space] + L-tryptophan [extracellular space] <-> H+ [cytosol] + L-tryptophan [cytosol]

130. L-tyrosine reversible transport via proton symport
   H+ [extracellular space] + L-tyrosine [extracellular space] <-> H+ [cytosol] + L-tyrosine [cytosol]

131. uracil transport in via proton symport
   H+ [extracellular space] + uracil [extracellular space] -> H+ [cytosol] + uracil [cytosol]
   Genes: 525337.3.peg.12

132. Urea Transport via Facilitate Diffusion
   Urea [extracellular space] <-> Urea [cytosol]

133. L-valine transport via ABC system
   ATP [cytosol] + H2O [cytosol] + L-valine [extracellular space] -> ADP [cytosol] + H+ [cytosol] + phosphate [cytosol] + L-valine [cytosol]
   Genes: 525337.3.peg.1028 and 525337.3.peg.1029 and 525337.3.peg.1030 and 525337.3.peg.1031 and 525337.3.peg.1032

134. L-valine reversible transport via proton symport
   H+ [extracellular space] + L-valine [extracellular space] <-> H+ [cytosol] + L-valine [cytosol]
   Genes: 525337.3.peg.2319 or 525337.3.peg.2737

135. xanthine transport in via proton symport
   H+ [extracellular space] + Xanthine [extracellular space] -> H+ [cytosol] + Xanthine [cytosol]
   Genes: 525337.3.peg.340

136. D-Xylose Reversible Transport
   aldehydo-D-xylose [extracellular space] <-> aldehydo-D-xylose [cytosol]
   Genes: 525337.3.peg.1131

137. Major Facilitator(MFS) TCDB:2.A.1.14.6
   Chloride [extracellular space] <-> Chloride [cytosol]

138. Copper transport via ABC system, EC 3.6.3.4
   ATP [cytosol] + Cu2+ [extracellular space] + H2O [cytosol] -> ADP [cytosol] + Cu2+ [cytosol] + H+ [cytosol] + phosphate [cytosol]
   Genes: 525337.3.peg.1751 or 525337.3.peg.2025 or 525337.3.peg.749

139. Copper export via ATPase, EC 3.6.3, 3.6.3.4
   ATP [cytosol] + Cu2+ [cytosol] + H2O [cytosol] -> ADP [cytosol] + Cu2+ [extracellular space] + H+ [cytosol] + phosphate [cytosol]
   Genes: 525337.3.peg.1751 or 525337.3.peg.2025 or 525337.3.peg.749

140. magnesium transport via ABC system, EC 3.6.3.2
   ATP [cytosol] + H2O [cytosol] + magnesium [extracellular space] -> ADP [cytosol] + H+ [cytosol] + magnesium [cytosol] + phosphate [cytosol]

141. magnesium transport in/out via permease (no H+)
   magnesium [cytosol] <-> magnesium [extracellular space]
   Genes: 525337.3.peg.1642 or 525337.3.peg.2456 or 525337.3.peg.562

142. D-ribose transport out via ABC system
   ATP [cytosol] + H2O [cytosol] + D-ribose [cytosol] -> ADP [cytosol] + H+ [cytosol] + phosphate [cytosol] + D-ribose [extracellular space]
   Genes: 525337.3.peg.1158 and 525337.3.peg.1159 and 525337.3.peg.1160 and 525337.3.peg.1161

143. D-ribose transport via ABC system, EC 3.6.3.17
   ATP [cytosol] + H2O [cytosol] + D-ribose [extracellular space] -> ADP [cytosol] + H+ [cytosol] + phosphate [cytosol] + D-ribose [cytosol]
   Genes: 525337.3.peg.1158 and 525337.3.peg.1159 and 525337.3.peg.1160 and 525337.3.peg.1161

Genes: 525337.3.peg.1144, 525337.3.peg.1365, 525337.3.peg.1367, 525337.3.peg.1368, 525337.3.peg.1369, 525337.3.peg.2027, 525337.3.peg.2294, 525337.3.peg.2296, 525337.3.peg.2298, 525337.3.peg.2299, 525337.3.peg.256, 525337.3.peg.2658, 525337.3.peg.879, 525337.3.peg.880, 525337.3.peg.882, 525337.3.peg.883, 525337.3.peg.1598, 525337.3.peg.734, 525337.3.peg.353, 525337.3.peg.460, 525337.3.peg.468, 525337.3.peg.1293, 525337.3.peg.1294, 525337.3.peg.1295, 525337.3.peg.2030, 525337.3.peg.1572, 525337.3.peg.1261, 525337.3.peg.1262, 525337.3.peg.1751, 525337.3.peg.2025, 525337.3.peg.749, 525337.3.peg.1911, 525337.3.peg.1138, 525337.3.peg.1140, 525337.3.peg.2007, 525337.3.peg.2008, 525337.3.peg.2010, 525337.3.peg.1252, 525337.3.peg.1253, 525337.3.peg.1255, 525337.3.peg.1354, 525337.3.peg.1358, 525337.3.peg.1544, 525337.3.peg.1829, 525337.3.peg.1834, 525337.3.peg.1835, 525337.3.peg.374, 525337.3.peg.713, 525337.3.peg.714, 525337.3.peg.715, 525337.3.peg.1622, 525337.3.peg.1623, 525337.3.peg.1624, 525337.3.peg.1625, 525337.3.peg.1642, 525337.3.peg.2456, 525337.3.peg.562, 525337.3.peg.418, 525337.3.peg.1158, 525337.3.peg.1159, 525337.3.peg.1160, 525337.3.peg.1161, 525337.3.peg.674, 525337.3.peg.120, 525337.3.peg.1822, 525337.3.peg.1825, 525337.3.peg.1838, 525337.3.peg.2714, 525337.3.peg.1116, 525337.3.peg.2188, 525337.3.peg.1873, 525337.3.peg.1874, 525337.3.peg.1048, 525337.3.peg.1987, 525337.3.peg.2060, 525337.3.peg.2061, 525337.3.peg.2062, 525337.3.peg.2063, 525337.3.peg.463, 525337.3.peg.2373, 525337.3.peg.2515, 525337.3.peg.1028, 525337.3.peg.1029, 525337.3.peg.1030, 525337.3.peg.1031, 525337.3.peg.1032, 525337.3.peg.2319, 525337.3.peg.2737, 525337.3.peg.735, 525337.3.peg.2519, 525337.3.peg.2378, 525337.3.peg.2380, 525337.3.peg.2155, 525337.3.peg.1805, 525337.3.peg.1133, 525337.3.peg.1997, 525337.3.peg.1998, 525337.3.peg.2048, 525337.3.peg.2049, 525337.3.peg.1212, 525337.3.peg.1996, 525337.3.peg.679, 525337.3.peg.1217, 525337.3.peg.281, 525337.3.peg.283, 525337.3.peg.284, 525337.3.peg.261, 525337.3.peg.76, 525337.3.peg.1188, 525337.3.peg.1692, 525337.3.peg.1690, 525337.3.peg.1393, 525337.3.peg.1394, 525337.3.peg.1395, 525337.3.peg.1403, 525337.3.peg.1640, 525337.3.peg.2219, 525337.3.peg.2355, 525337.3.peg.448, 525337.3.peg.2364, 525337.3.peg.1265, 525337.3.peg.176, 525337.3.peg.534, 525337.3.peg.535, 525337.3.peg.536, 525337.3.peg.537, 525337.3.peg.538, 525337.3.peg.442, 525337.3.peg.443, 525337.3.peg.444, 525337.3.peg.445, 525337.3.peg.96, 525337.3.peg.2087, 525337.3.peg.2088, 525337.3.peg.2089, 525337.3.peg.565, 525337.3.peg.1337, 525337.3.peg.1760, 525337.3.peg.1148, 525337.3.peg.2342, 525337.3.peg.12, 525337.3.peg.340, 525337.3.peg.1131, 525337.3.peg.1384, 525337.3.peg.2716, 525337.3.peg.2717, 525337.3.peg.1389